# Cardiolipin Biosynthesis CL(8:0/13:0/i-21:0/24:0) (SMP0671332)

Organism: Rattus norvegicus
Category: Metabolite Pathway / Metabolic
Propagated by homology from SMP0228819

## Description
Cardiolipin (CL) is an important component of the inner mitochondrial membrane where it constitutes about 20% of the total lipid composition. It is essential for the optimal function of numerous enzymes that are involved in mitochondrial energy metabolism (Wikipedia). Cardiolipin biosynthesis occurs mainly in the mitochondria, but there also exists an alternative synthesis route for CDP-diacylglycerol that takes place in the endoplasmic reticulum. This second route may supplement this pathway. All membrane-localized enzymes are coloured dark green in the image. First, dihydroxyacetone phosphate (or glycerone phosphate) from glycolysis is used by the cytosolic enzyme glycerol-3-phosphate dehydrogenase [NAD(+)] to synthesize sn-glycerol 3-phosphate. Second, the mitochondrial outer membrane enzyme glycerol-3-phosphate acyltransferase esterifies an acyl-group to the sn-1 position of sn-glycerol 3-phosphate to form 1-acyl-sn-glycerol 3-phosphate (lysophosphatidic acid or LPA). Third, the enzyme 1-acyl-sn-glycerol-3-phosphate acyltransferase converts LPA into phosphatidic acid (PA or 1,2-diacyl-sn-glycerol 3-phosphate) by esterifying an acyl-group to the sn-2 position of the glycerol backbone. PA is then transferred to the inner mitochondrial membrane to continue cardiolipin synthesis. Fourth, magnesium-dependent phosphatidate cytidylyltransferase catalyzes the conversion of PA into CDP-diacylglycerol. Fifth, CDP-diacylglycerol--glycerol-3-phosphate 3-phosphatidyltransferase synthesizes phosphatidylglycerophosphate (PGP). Sixth, phosphatidylglycerophosphatase and protein-tyrosine phosphatase dephosphorylates PGP to form phosphatidylglycerol (PG). Last, cardiolipin synthase catalyzes the synthesis of cardiolipin by transferring a phosphatidyl group from a second CDP-diacylglycerol to PG. It requires a divalent metal cation cofactor.

## References
PMID 15057822, PMID 22673903, PMID 15489334, PMID 15632090